Sphingolipid metabolism in Escherichia coli 536
Subsystem of AGORA2 Escherichia coli 536, a genome-scale metabolic model of Escherichia coli 536, version 2.01. It holds 13 reactions and 8 genes.

1. N-Acetyl-D-galactosaminyl-(N-acetylneuraminyl)-D-galactosyl-D-glucosylceramide Hydrolase
   N-Acetyl-D-galactosaminyl-1,4-beta-N-acetylneuraminyl-2,3-alpha-D- galactosyl-1,4-beta-D-glucosylceramide + Water ⇌ N-acetylneuraminate + GA2  (cytosol)
   Genes: WP_000871488.1

2. (N-Acetylneuraminyl)-D-galactosyl-D-glucosylceramide hydrolase
   beta-D-Galactosyl-1,4-beta-D-glucosylceramide + N-acetylneuraminate ⇌ alpha-N-acetylneuraminosyl-(2->3)-beta-D-galactosyl-(1->4)-beta-D-glucosylceramide(1-) + Water  (cytosol)
   Genes: WP_000871488.1

3. beta-D-Galactosyl-1,4-beta-D-glucosylceramide galactohydrolase
   beta-D-Galactosyl-1,4-beta-D-glucosylceramide + Water ⇌ D-Galactose + D-glucosyl-N-acylsphingosine  (cytosol)
   Genes: WP_000177876.1 or ECP_RS02085

4. beta-D-Galactosyl-1,4-beta-D-glucosylceramide galactohydrolase
   beta-D-Galactosyl-1,4-beta-D-glucosylceramide + Water ⇌ beta D-Galactose + D-glucosyl-N-acylsphingosine  (cytosol)
   Genes: WP_000177876.1 or ECP_RS02085

5. Phosphatidate Phosphatase, EC 3.1.3.4
   ceramide 1-phosphate(2-) + Water → N-acylsphingosine + hydrogenphosphate  (cytosol)
   Genes: WP_001298457.1

6. Sphingomyelin Synthase (Homo Sapiens)
   N-acylsphingosine + Phosphatidylcholine → diglyceride + sphingomyelin betaine  (cytosol)
   Genes: WP_000461633.1

7. Sphingomyelin Phosphodiesterase, EC 3.1.4.12
   Water + sphingomyelin betaine → choline phosphate(1-) + N-acylsphingosine + proton  (cytosol)
   Genes: ECP_RS22745

8. S-Adenosyl-L-Methionine:Phosphodimethylethanolamine N-Methyltransferase, EC 2.1.1.103
   Phosphodimethylethanolamine + S-Adenosyl-L-methionine ⇌ S-Adenosyl-L-homocysteine + choline phosphate(1-)  (cytosol)
   Genes: WP_000139094.1

9. S-Adenosyl-L-Methionine:Methylethanolamine Phosphate N-Methyltransferase, EC 2.1.1.103
   N-methylethanolaminium phosphate(1-) + S-Adenosyl-L-methionine ⇌ Phosphodimethylethanolamine + S-Adenosyl-L-homocysteine + 2 proton  (cytosol)
   Genes: WP_000139094.1

10. Phosphatidate Phosphatase, EC 3.1.3.4
   Water + sphingosine 1-phosphate(1-) → hydrogenphosphate + sphingosine(1+)  (cytosol)
   Genes: WP_001298457.1

11. Sialidase, Cytosol (Neu2)
   N-acetylneuraminosyl-D-galactosyl-N-acetyl-D-galactosaminyl-(N-acetylneuraminosyl)-D-galactosyl-D-glucosylceramide dianion + Water → N-acetylneuraminate + ganglioside GM1  (cytosol)
   Genes: WP_000871488.1

12. Serine C-Palmitoyltransferase, EC 2.3.1.50
   proton + Palmitoyl-CoA (n-C16:0CoA) + L-serine → (2S)-1-hydroxy-3-oxooctadecan-2-aminium + Carbon dioxide + Coenzyme A  (cytosol)
   Genes: WP_000184862.1

13. 3-Sn-Phosphatidate Phosphohydrolase Sphingolipid Metabolism, EC 3.1.3.4
   Water + (2S,3R)-2-azaniumyl-3-hydroxyoctadecyl phosphate → hydrogenphosphate + sphinganine(1+)  (cytosol)
   Genes: WP_001298457.1

Genes: WP_000871488.1, WP_000177876.1, ECP_RS02085, WP_001298457.1, ECP_RS22745, WP_000184862.1, WP_000461633.1, WP_000139094.1